One subsystem of SRR9220793.asm1 (Gibbons-Lab/2021_microbiome_course_data), a genome-scale metabolic model of an organism or community that the file does not name: 3 reactions and 4 genes.
The model file names no subsystems; reactions are grouped by the subsystem or pathway that their identifiers have in BiGG, VMH, KEGG or MetaCyc, so a group may be only a fragment of its pathway.

1. D Galactosamine transport via PEPPyr  periplasm
   D Galactosamine C6H13NO5 [periplasm] + Phosphoenolpyruvate [cytosol] -> D Galactosamine 6 phosphate C6H14NO8P [cytosol] + Pyruvate [cytosol]
   Genes: k141_75_77 and k141_75_78 and k141_94_38

2. N Acetyl D Galactosamine 6 phosphate isomerase, EC 5.3.1.-
   D Galactosamine 6 phosphate C6H14NO8P + H2O -> Ammonium + D-Tagatose 6-phosphate  (cytosol)
   Genes: k141_75_76

3. Raffinose hydrolase, EC 3.2.1.26
   H2O + Raffinose -> D-Fructose + Melibiose  (periplasm)

Genes: k141_75_76, k141_75_77, k141_75_78, k141_94_38

Subsystem: Alternate Carbon source